One subsystem of iCTH665 (maranasgroup/iCTH669), a genome-scale metabolic model of an organism or community that the file does not name: 4 reactions and 7 genes.
The model file names no subsystems; reactions are grouped by the subsystem or pathway that their identifiers have in BiGG, VMH, KEGG or MetaCyc, so a group may be only a fragment of its pathway.

1. Butanal:NAD+ oxidoreductase (CoA-acylating), EC 1.2.1.10, 1.2.1.57
   Butyryl CoA c + H plus c + NADH_c → Butanal_c + CoA_c + NAD_c  (cytosol)
   Genes: GenBank_iron__containing_alcohol_dehydrogenase_Clo1313_1798

2. (R,R)-Butane-2,3-diol:NAD+ oxidoreductase, EC 1.1.1.4, 1.1.1.-, 1.1.1.303, 1.1.1.76, 1.1.1.304
   ACTN + H plus c + NADH_c → BDOH_c + NAD_c  (cytosol)
   Genes: GenBank_iron__containing_alcohol_dehydrogenase_Clo1313_2130 or GenBank_nucleotide_sugar_dehydrogenase_Clo1313_3003

3. 2-hydroxyglutaryl-CoA dehydratase, EC 4.2.1.-
   Glutaconyl 1 CoA c + H2O_c + H plus c ⇌ 2 Hydroxyglutaryl CoA c  (cytosol)
   Genes: GenBank_polysaccharide_biosynthesis_protein_CapD_Clo1313_2997 or GenBank_polysaccharide_biosynthesis_protein_CapD_Clo1313_0239 or GenBank_polysaccharide_biosynthesis_protein_CapD_Clo1313_2905 or GenBank_2__hydroxyglutaryl__CoA_dehydratase_D__component_Clo1313_0654

4. meso-2,3-butanediol:NAD+ oxidoreductase, EC 1.1.1.5
   ACTN + H plus c + NADH_c → S S 2 3 Butanediol c + NAD_c  (cytosol)
   Genes: GenBank_iron__containing_alcohol_dehydrogenase_Clo1313_2130 or GenBank_nucleotide_sugar_dehydrogenase_Clo1313_3003

Genes: GenBank_iron__containing_alcohol_dehydrogenase_Clo1313_1798, GenBank_iron__containing_alcohol_dehydrogenase_Clo1313_2130, GenBank_nucleotide_sugar_dehydrogenase_Clo1313_3003, GenBank_polysaccharide_biosynthesis_protein_CapD_Clo1313_2997, GenBank_polysaccharide_biosynthesis_protein_CapD_Clo1313_0239, GenBank_polysaccharide_biosynthesis_protein_CapD_Clo1313_2905, GenBank_2__hydroxyglutaryl__CoA_dehydratase_D__component_Clo1313_0654

Subsystem: Butanoate metabolism